Carbon fixation in photosynthetic organisms - Thermotoga sp. RQ7
KEGG pathway thr00710
Organism: Thermotoga sp. RQ7 (Prokaryotes > Bacteria > Thermotogota > Thermotoga)
Projected from a reference pathway through KEGG orthologs, so not all of it need apply to this organism.
Class: Metabolism > Energy metabolism

Reductive pentose phosphate cycle (Calvin cycle) (module M00165, partly present)
1) CO2 + D-Ribulose 1,5-bisphosphate => 3-Phospho-D-glycerate. Reaction R00024. No gene is listed for this step.
2) 3-Phospho-D-glycerate => 3-Phospho-D-glyceroyl phosphate. ATP + 3-Phospho-D-glycerate <=> ADP + 3-Phospho-D-glyceroyl phosphate (R01512, EC 2.7.2.3). Catalysed by phosphoglycerate kinase: pgk (TRQ7_01230).
3) 3-Phospho-D-glyceroyl phosphate => D-Glyceraldehyde 3-phosphate. D-Glyceraldehyde 3-phosphate + Orthophosphate + NAD+ <=> 3-Phospho-D-glyceroyl phosphate + NADH + H+ (R01061, EC 1.2.1.12). Catalysed by glyceraldehyde 3-phosphate dehydrogenase (phosphorylating): TRQ7_01235.
4) D-Glyceraldehyde 3-phosphate <=> Glycerone phosphate (R01015, EC 5.3.1.1). Catalysed by triosephosphate isomerase (TIM): tpiA (TRQ7_01225).
5) D-Glyceraldehyde 3-phosphate + Glycerone phosphate => D-Fructose 1,6-bisphosphate. D-Fructose 1,6-bisphosphate <=> Glycerone phosphate + D-Glyceraldehyde 3-phosphate (R01068, EC 4.1.2.13). Catalysed by fructose-bisphosphate aldolase, class II: kbaY (TRQ7_03530); fructose-bisphosphate aldolase, class I: TRQ7_03325.
6) D-Fructose 1,6-bisphosphate => D-Fructose 6-phosphate. Reaction R00762. No gene is listed for this step.
7) D-Fructose 6-phosphate + D-Glyceraldehyde 3-phosphate <=> D-Erythrose 4-phosphate + D-Xylulose 5-phosphate (R01067, EC 2.2.1.1). Catalysed by transketolase: TRQ7_06195.
8) D-Erythrose 4-phosphate + Glycerone phosphate => Sedoheptulose 1,7-bisphosphate. Sedoheptulose 1,7-bisphosphate <=> Glycerone phosphate + D-Erythrose 4-phosphate (R01829, EC 4.1.2.13). Catalysed by fructose-bisphosphate aldolase, class II: kbaY; fructose-bisphosphate aldolase, class I: TRQ7_03325.
9) From the product of step 7: D-Erythrose 4-phosphate + D-Fructose 6-phosphate => Sedoheptulose 7-phosphate + D-Glyceraldehyde 3-phosphate. Sedoheptulose 7-phosphate + D-Glyceraldehyde 3-phosphate <=> D-Erythrose 4-phosphate + D-Fructose 6-phosphate (R08575, EC 2.2.1.2). Catalysed by transaldolase: TRQ7_03350.
10) From the product of step 8: Sedoheptulose 1,7-bisphosphate => Sedoheptulose 7-phosphate. Reaction R01845. No gene is listed for this step.
11) Sedoheptulose 7-phosphate + D-Glyceraldehyde 3-phosphate <=> D-Ribose 5-phosphate + D-Xylulose 5-phosphate (R01641, EC 2.2.1.1). Catalysed by transketolase: TRQ7_06195.
12) D-Ribose 5-phosphate <=> D-Ribulose 5-phosphate (R01056, EC 5.3.1.6). Catalysed by ribose 5-phosphate isomerase B: TRQ7_08905.
13) From the product of step 11: D-Xylulose 5-phosphate => D-Ribulose 5-phosphate. D-Ribulose 5-phosphate <=> D-Xylulose 5-phosphate (R01529, EC 5.1.3.1). Catalysed by ribulose-phosphate 3-epimerase: TRQ7_05965.
14) D-Ribulose 5-phosphate => D-Ribulose 1,5-bisphosphate. Reaction R01523. No gene is listed for this step.

Further reactions
Pyruvate => Phosphoenolpyruvate. ATP + Pyruvate + Orthophosphate <=> AMP + Phosphoenolpyruvate + Diphosphate (R00206, EC 2.7.9.1). Catalysed by pyruvate, orthophosphate dikinase: TRQ7_03535.
